Cardiolipin Biosynthesis CL(16:1(9Z)/22:5(7Z,10Z,13Z,16Z,19Z)/14:0/18:1(9Z)) (SMP0288883)

Organism: Mus musculus
Category: Metabolite Pathway / Metabolic

Description:
Cardiolipin (CL) is an important component of the inner mitochondrial membrane where it constitutes about 20% of the total lipid composition. It is essential for the optimal function of numerous enzymes that are involved in mitochondrial energy metabolism (Wikipedia). Cardiolipin biosynthesis occurs mainly in the mitochondria, but there also exists an alternative synthesis route for CDP-diacylglycerol that takes place in the endoplasmic reticulum. This second route may supplement this pathway. All membrane-localized enzymes are coloured dark green in the image. First, dihydroxyacetone phosphate (or glycerone phosphate) from glycolysis is used by the cytosolic enzyme glycerol-3-phosphate dehydrogenase [NAD(+)] to synthesize sn-glycerol 3-phosphate. Second, the mitochondrial outer membrane enzyme glycerol-3-phosphate acyltransferase esterifies an acyl-group to the sn-1 position of sn-glycerol 3-phosphate to form 1-acyl-sn-glycerol 3-phosphate (lysophosphatidic acid or LPA). Third, the enzyme 1-acyl-sn-glycerol-3-phosphate acyltransferase converts LPA into phosphatidic acid (PA or 1,2-diacyl-sn-glycerol 3-phosphate) by esterifying an acyl-group to the sn-2 position of the glycerol backbone. PA is then transferred to the inner mitochondrial membrane to continue cardiolipin synthesis. Fourth, magnesium-dependent phosphatidate cytidylyltransferase catalyzes the conversion of PA into CDP-diacylglycerol. Fifth, CDP-diacylglycerol--glycerol-3-phosphate 3-phosphatidyltransferase synthesizes phosphatidylglycerophosphate (PGP). Sixth, phosphatidylglycerophosphatase and protein-tyrosine phosphatase dephosphorylates PGP to form phosphatidylglycerol (PG). Last, cardiolipin synthase catalyzes the synthesis of cardiolipin by transferring a phosphatidyl group from a second CDP-diacylglycerol to PG. It requires a divalent metal cation cofactor.

References:
PMID 3027100, PMID 3755721, PMID 3015943, PMID 1721057, PMID 16682971, PMID 16141072